NAD metabolism in Klebsiella pneumoniae subsp pneumoniae KPNIH12
Subsystem of AGORA2 Klebsiella pneumoniae subsp pneumoniae KPNIH12, a genome-scale metabolic model of Klebsiella pneumoniae subsp pneumoniae KPNIH12, version 2.01. It holds 24 reactions and 33 genes.
Reactions are grouped by the subsystem they have in other AGORA2 strains.

1. L-aspartate oxidase (ASPO1), EC 1.4.3.16
   L-aspartate + H2O + O2 -> Hydrogen peroxide + Ammonium + Oxaloacetate  (cytoplasm)
   Genes: KPNIH12_RS07660 or WP_004152217.1 or WP_002914076.1
   MetaNetX MNXR81763

2. L-aspartate oxidase (ASPO2), EC 1.4.3.16
   L-aspartate + NAD+ -> 2 H+ + Iminoaspartate + NADH  (cytoplasm)
   Genes: WP_004151778.1
   MetaNetX MNXR68417

3. quinolinate synthase (QULNS), EC 4.1.99.-
   Dihydroxyacetone phosphate + Iminoaspartate -> 2 H2O + phosphate + quinolinate(2-)  (cytoplasm)
   Genes: 1128946.3.1722.peg
   MetaNetX MNXR84092

4. Nicotinate-Nucleotide Diphosphorylase (Carboxylating) (NNDPR), EC 2.4.2.19
   2 H+ + 5-Phospho-alpha-D-ribose 1-diphosphate + quinolinate(2-) -> CO2 + Nicotinate D-ribonucleotide + Diphosphate  (cytoplasm)
   Genes: 1128946.3.2212.peg
   Rhea 12736; KEGG R03348; MetaNetX MNXR101980

5. Nicotinate-Nucleotide Adenylyltransferase (NNATr), EC 2.7.7.1, 2.7.7.18
   ATP + H+ + Nicotinate D-ribonucleotide -> Deamino-NAD+ + Diphosphate  (cytoplasm)
   Genes: 1128946.3.1797_4.peg
   Rhea 22863; KEGG R03005; MetaNetX MNXR101978

6. NAD synthase (nh3) (NADS1), EC 6.3.1.5, 6.3.5.1
   ATP + Deamino-NAD+ + Ammonium -> AMP + H+ + NAD+ + Diphosphate  (cytoplasm)
   Genes: 1128946.3.3783.peg
   Rhea 21191; KEGG R00189; MetaNetX MNXR101897

7. NAD Synthase (Glutamine-Hydrolysing) (NADS2), EC 6.3.5.1
   ATP + Deamino-NAD+ + L-glutamine + H2O -> AMP + L-glutamate + H+ + NAD+ + Diphosphate  (cytoplasm)
   Genes: WP_004185139.1
   Rhea 24387; KEGG R00257; MetaNetX MNXR97678

8. Deamino-NAD+ Nucleotidohydrolase (r0584), EC 3.6.1.9
   Deamino-NAD+ + H2O <-> AMP + 2 H+ + Nicotinate D-ribonucleotide  (cytoplasm)
   Genes: WP_004198440.1

9. Nicotinate-nucleotide dimethylbenzimidazole phosphoribosyltransferase (NNDMBRT), EC 2.4.2.21
   5,6-Dimethylbenzimidazole + Nicotinate D-ribonucleotide -> N1-(5-Phospho-alpha-D-ribosyl)-5,6-dimethylbenzimidazole + H+ + Nicotinate  (cytoplasm)
   Genes: WP_004151088.1 or KPNIH12_RS21955 or KPNIH12_RS25680 or WP_004151493.1
   MetaNetX MNXR3837

10. NAPRTase (NAPRT), EC 2.4.2.11
   H+ + Nicotinate + 5-Phospho-alpha-D-ribose 1-diphosphate -> Nicotinate D-ribonucleotide + Diphosphate  (cytoplasm)
   Genes: KPNIH12_RS13775 or WP_002898217.1
   MetaNetX MNXR101910

11. Nicotinate D-Ribonucleotide Phosphohydrolase (NT5C), EC 3.1.3.-, 3.1.3.5
   H2O + Nicotinate D-ribonucleotide -> Nicotinate D-ribonucleoside + phosphate  (cytoplasm)
   Genes: KPNIH12_RS10235 or KPNIH12_RS23895
   Rhea 30938; KEGG R03346; MetaNetX MNXR102027

12. nucleotide phosphatase (NP1_r), EC 2.4.2.1
   H+ + Nicotinate + alpha-D-Ribose 1-phosphate <-> Nicotinate D-ribonucleoside + phosphate  (cytoplasm)
   Genes: KPNIH12_RS16140 or WP_002887789.1
   MetaNetX MNXR3856

13. L-aspartate oxidase (ASPO5), EC 1.4.3.16
   L-aspartate + Fumarate -> H+ + Iminoaspartate + Succinate  (cytoplasm)

14. L-aspartate oxidase (ASPO6), EC 1.4.3.16
   L-aspartate + O2 -> Hydrogen peroxide + H+ + Iminoaspartate  (cytoplasm)
   Genes: 1128946.3.4111.peg
   MetaNetX MNXR81767

15. L-aspartate:nad[c]P+ oxidoreductase (deaminating) (L_ASPR), EC 1.4.1.21
   L-aspartate + NADP+ -> 2 H+ + Iminoaspartate + NADPH  (cytoplasm)
   Genes: WP_004151778.1
   MetaNetX MNXR75066

16. NAD diphosphatase (NADDP), EC 3.6.1.22, 3.6.1.9
   H2O + NAD+ -> AMP + 2 H+ + NMN  (cytoplasm)
   Genes: WP_004198440.1

17. nicotinamide-nucleotide adenylyltransferase (NMNAT), EC 2.7.7.1, 2.7.7.18
   ATP + H+ + NMN -> NAD+ + Diphosphate  (cytoplasm)
   Genes: KPNIH12_RS16165 or KPNIH12_RS18765
   Rhea 21363; KEGG R00137; MetaNetX MNXR95841

18. NMN phosphatase (NMNPH), EC 3.1.3.2
   ADP + H+ + NMN -> ATP + N-Ribosylnicotinamide  (cytoplasm)
   Genes: KPNIH12_RS16165 or KPNIH12_RS16315
   MetaNetX MNXR4644

19. Purine-Nucleoside Phosphorylase (PNP), EC 2.4.2.-, 2.4.2.1
   phosphate + N-Ribosylnicotinamide <-> H+ + Nicotinamide + alpha-D-Ribose 1-phosphate  (cytoplasm)
   Genes: KPNIH12_RS16140 or WP_002887789.1
   KEGG R02294; MetaNetX MNXR103048

20. nicotinamidase (NNAM), EC 3.5.1.19
   H2O + Nicotinamide -> Nicotinate + Ammonium  (cytoplasm)
   Genes: KPNIH12_RS03255 or WP_002898927.1
   MetaNetX MNXR83458

21. NAD Kinase (NADK), EC 2.7.1.23
   ATP + NAD+ -> ADP + H+ + NADP+  (cytoplasm)
   Genes: KPNIH12_RS24420
   Rhea 18632; KEGG R00104; MetaNetX MNXR101882

22. NAD kinase (dTTP) (NADK2), EC 2.7.1.23
   dTTP + NAD+ -> dTDP + H+ + NADP+  (cytoplasm)
   Genes: KPNIH12_RS24420
   MetaNetX MNXR94325

23. NADP phosphatase (NADPPPS), EC 3.1.3.-, 3.1.3.1, 3.1.3.2
   H2O + NADP+ -> NAD+ + phosphate  (cytoplasm)
   Genes: WP_002911505.1

24. NAD(P) transhydrogenase (B-specific) (THD1), EC 1.6.1.1
   NAD+ + NADPH <-> NADH + NADP+  (cytoplasm)
   Genes: KPNIH12_RS10310 or WP_002883016.1 or KPNIH12_RS13055 or KPNIH12_RS13060 or WP_002903386.1
   MetaNetX MNXR3771

Genes: KPNIH12_RS07660, WP_004152217.1, WP_002914076.1, WP_004151778.1, 1128946.3.4111.peg, WP_004198440.1, KPNIH12_RS24420, WP_002911505.1, 1128946.3.3783.peg, WP_004185139.1, KPNIH12_RS13775, WP_002898217.1, KPNIH12_RS16165, KPNIH12_RS18765, KPNIH12_RS16315, KPNIH12_RS03255, WP_002898927.1, 1128946.3.1797_4.peg, WP_004151088.1, KPNIH12_RS21955, KPNIH12_RS25680, WP_004151493.1, 1128946.3.2212.peg, KPNIH12_RS16140, WP_002887789.1, KPNIH12_RS10235, KPNIH12_RS23895, 1128946.3.1722.peg, KPNIH12_RS10310, WP_002883016.1, KPNIH12_RS13055, KPNIH12_RS13060, WP_002903386.1